Pathway: Degradation of aromatic compounds - Apilactobacillus kunkeei
KEGG pathway lku01220
Organism: Apilactobacillus kunkeei (Prokaryotes > Bacteria > Bacilli > Apilactobacillus)
Derived from the reference map by orthology, which does not show that the pathway is active here.
Class: Pathway map

Microorganisms are known to be capable of degrading diverse chemical substances including man-made chemicals in the environment that are mostly aromatic compounds. This diagram illustrates combination patterns of reaction modules for biodegradation of aromatic compounds, consisting of three main types of ring dihydroxylation modules, followed by meta- or ortho-cleavage modules, together with an optional preprocessing module for converting methyl group to carboxyl group on the aromatic ring.

## Reactions
2-Hydroxymuconate <=> gamma-Oxalocrotonate (R03966, EC 5.3.2.6). Catalysed by 4-oxalocrotonate tautomerase: APS55_06635.
Acetaldehyde => Acetyl-CoA. Acetaldehyde + CoA + NAD+ <=> Acetyl-CoA + NADH + H+ (R00228, EC 1.2.1.10). Catalysed by acetaldehyde dehydrogenase / alcohol dehydrogenase: APS55_03090.
2-Hydroxy-5-methyl-cis,cis-muconate <=> 2-Oxo-5-methyl-cis-muconate (R05389, EC 5.3.2.6). Catalysed by 4-oxalocrotonate tautomerase: APS55_06635.
2-Carboxy-2,5-dihydro-5-oxofuran-2-acetate => 2-Oxo-2,3-dihydrofuran-5-acetate. 2-Carboxy-2,5-dihydro-5-oxofuran-2-acetate <=> 2-Oxo-2,3-dihydrofuran-5-acetate + CO2 (R03470, EC 4.1.1.44). Catalysed by 4-carboxymuconolactone decarboxylase: APS55_01985.
1-Hydroxymethylnaphthalene => 1-Naphthaldehyde. 1-Hydroxymethylnaphthalene + NAD+ <=> 1-Naphthaldehyde + NADH + H+ (R06917, EC 1.1.1.1). Catalysed by acetaldehyde dehydrogenase / alcohol dehydrogenase: APS55_03090; alcohol dehydrogenase, propanol-preferring: APS55_04670.
(2-Naphthyl)methanol => 2-Naphthaldehyde. (2-Naphthyl)methanol + NAD+ <=> 2-Naphthaldehyde + NADH + H+ (R06927, EC 1.1.1.1). Catalysed by acetaldehyde dehydrogenase / alcohol dehydrogenase: APS55_03090; alcohol dehydrogenase, propanol-preferring: APS55_04670.
